One subsystem of ecoli_k12_genome (kshitijtandon/fisabio-gapseq-workshop), a genome-scale metabolic model of an organism or community that the file does not name: 28 reactions and 7 genes.

reaction | equation | compartment | EC | gene rule | PMID
Succinyl-CoA:acetyl-CoA C-acyltransferase | CoA + 3-Oxoadipyl-CoA => Acetyl-CoA + Succinyl-CoA | cytosol | 2.3.1.16 | NP_415915.1 or NP_416728.1 or NP_416844.1 or NP_417321.2 or YP_026272.1 | -
acetyl-CoA:propanoyl-CoA 2-C-acetyltransferase | Acetyl-CoA + Propionyl-CoA <=> CoA + 2-Methylacetoacetyl-CoA | cytosol | 2.3.1.16 | NP_415915.1 or NP_416728.1 or NP_416844.1 or NP_417321.2 or YP_026272.1 | -
butanoyl-CoA:acetyl-CoA C-butanoyltransferase | Acetyl-CoA + Butyryl-CoA <=> CoA + 3-Oxohexanoyl-CoA | cytosol | 2.3.1.16, 2.3.1.9 | NP_415915.1 or NP_416728.1 or NP_416844.1 or NP_417321.2 or YP_026272.1 | -
Octanoyl-CoA:acetyl-CoA C-acyltransferase | Acetyl-CoA + Octanoyl-CoA <=> CoA + 3-Oxodecanoyl-CoA | cytosol | 2.3.1.16 | NP_415915.1 or NP_416728.1 or NP_416844.1 or NP_417321.2 or YP_026272.1 | -
myristoyl-CoA:acetylCoA C-myristoyltransferase | Acetyl-CoA + Myristoyl-CoA <=> CoA + 3-Oxopalmitoyl-CoA | cytosol | 2.3.1.16 | NP_415915.1 or NP_416728.1 or NP_416844.1 or NP_417321.2 or YP_026272.1 | -
Decanoyl-CoA:acetyl-CoA C-acyltransferase | Acetyl-CoA + Decanoyl-CoA <=> CoA + 3-Oxododecanoyl-CoA | cytosol | 2.3.1.16 | NP_415915.1 or NP_416728.1 or NP_416844.1 or NP_417321.2 or YP_026272.1 | -
Hexanoyl-CoA:acetyl-CoA C-acyltransferase | Acetyl-CoA + Hexanoyl-CoA <=> CoA + 3-Oxooctanoyl-CoA | cytosol | 2.3.1.16 | NP_415915.1 or NP_416728.1 or NP_416844.1 or NP_417321.2 or YP_026272.1 | -
rxn03796 | CoA + Benzoyl acetyl-CoA <=> H+ + Acetyl-CoA + Benzoyl-CoA | cytosol | 2.3.1.16 | NP_415915.1 or NP_416728.1 or NP_416844.1 or NP_417321.2 or YP_026272.1 | -
Acyl-CoA:acetyl-CoA C-acyltransferase | Acetyl-CoA + Acyl-CoA <=> CoA + 3-Oxoacyl-CoA | cytosol | 2.3.1.16 | NP_415915.1 or NP_416728.1 or NP_416844.1 or NP_417321.2 or YP_026272.1 | -
Lauroyl-CoA:acetyl-CoA C-acyltransferase | Acetyl-CoA + Lauroyl-CoA <=> CoA + 3-Oxotetradecanoyl-CoA | cytosol | 2.3.1.16 | NP_415915.1 or NP_416728.1 or NP_416844.1 or NP_417321.2 or YP_026272.1 | -
rxn07681 | Acetyl-CoA + OPC6-CoA <=> CoA + 3-Oxo-OPC8-CoA | cytosol | 2.3.1.16 | NP_415915.1 or NP_416728.1 or NP_416844.1 or NP_417321.2 or YP_026272.1 | -
rxn07685 | Acetyl-CoA + OPC4-CoA <=> CoA + 3-Oxo-OPC6-CoA | cytosol | 2.3.1.16 | NP_415915.1 or NP_416728.1 or NP_416844.1 or NP_417321.2 or YP_026272.1 | -
rxn07689 | Acetyl-CoA + (+)-7-Isojasmonic acid CoA <=> CoA + 3-Oxo-OPC4-CoA | cytosol | 2.3.1.16 | NP_415915.1 or NP_416728.1 or NP_416844.1 or NP_417321.2 or YP_026272.1 | -
rxn07727 | Acetyl-CoA + (4Z,7Z,10Z,13Z,16Z,19Z)-Docosahexaenoyl-CoA <=> CoA + (6Z,9Z,12Z,15Z,18Z,21Z)-3-Oxotetracosahexa-6,9,12,15,18,21-enoyl-CoA | cytosol | 2.3.1.16 | NP_415915.1 or NP_416728.1 or NP_416844.1 or NP_417321.2 or YP_026272.1 | -
rxn07743 | Acetyl-CoA + (4Z,7Z,10Z,13Z,16Z)-Docosapentaenoyl-CoA <=> CoA + (6Z,9Z,12Z,15Z,18Z)-3-Oxotetracosapenta-6,9,12,15,18-enoyl-CoA | cytosol | 2.3.1.16 | NP_415915.1 or NP_416728.1 or NP_416844.1 or NP_417321.2 or YP_026272.1 | -
7-methyl-3-oxo-6-octenoyl-CoA:acetyl-CoA C-acyltransferase | CoA + 7-Methyl-3-oxo-6-octenoyl-CoA <=> Acetyl-CoA + 5-Methylhex-4-enoyl-CoA | cytosol | 2.3.1.16 | NP_415915.1 or NP_416728.1 or NP_416844.1 or NP_417321.2 or YP_026272.1 | -
3-methylcrotonyl-CoA:acetyl-CoA C-acyltransferase | CoA + 5-Methyl-3-oxo-4-hexenoyl-CoA <=> H+ + Acetyl-CoA + Dimethylacryloyl-CoA | cytosol | 2.3.1.16 | NP_415915.1 or NP_416728.1 or NP_416844.1 or NP_417321.2 or YP_026272.1 | -
L-Leucine:2-oxoglutarate aminotransferase | 2-Oxoglutarate + L-Leucine <=> L-Glutamate + 4MOP | cytosol | 2.6.1.42 | YP_026247.1 | -
L-Valine:2-oxoglutarate aminotransferase | 2-Oxoglutarate + L-Valine <=> L-Glutamate + 3-Methyl-2-oxobutanoate | cytosol | 2.6.1.42 | YP_026247.1 | -
L-Isoleucine:2-oxoglutarate aminotransferase | 2-Oxoglutarate + L-Isoleucine <=> L-Glutamate + 3MOP | cytosol | 2.6.1.42 | YP_026247.1 | -
(S)-3-methyl-2-oxopentanoate:NAD+ 2-oxidoreductase (CoA-methylbutanoylating) | NAD + CoA + 3MOP => CO2 + NADH + 2-Methylbutyryl-CoA | cytosol | 1.2.1.25 | NP_415255.1 | -
3-methyl-2-oxobutanoate:NAD+ oxidoreductase (CoA-mehtylpropanoylating) | NAD + CoA + 3-Methyl-2-oxobutanoate => CO2 + NADH + Isobutyryl-CoA | cytosol | 1.2.1.25 | NP_415255.1 | -
4-methyl-2-oxopentanoate:NAD+ oxidoreductase (CoA-mehtylpropanoylating) | NAD + CoA + 4MOP => CO2 + NADH + Isovaleryl-CoA | cytosol | 1.2.1.25 | NP_415255.1 | -
(S)-3-Hydroxybutanoyl-CoA hydro-lyase | (S)-3-Hydroxybutyryl-CoA <=> H2O + Crotonyl-CoA | cytosol | 4.2.1.55 | - | -
(3R)-3-Hydroxybutanoyl-CoA hydro-lyase | (R)-3-Hydroxybutanoyl-CoA <=> H2O + Crotonyl-CoA | cytosol | 4.2.1.55 | - | -
rxn03874 | H2O + H+ + Crotonyl-CoA <=> 3-Hydroxybutanoyl-CoA | cytosol | 4.2.1.55 | - | -
acetyl-CoA C-acyltransferase, putative / 3-ketoacyl-CoA thiolase, putative | CoA + 3alpha,7alpha-Dihydroxy-5beta-24-oxocholestanoyl-CoA => Propionyl-CoA + Chenodeoxyglycocholoyl-CoA | cytosol | 2.3.1.16 | NP_415915.1 or NP_416728.1 or NP_416844.1 or NP_417321.2 or YP_026272.1 | -
3-ketoacyl-CoA thiolase | CoA + 3-Oxostearoyl-CoA => H+ + Acetyl-CoA + Palmitoyl-CoA | cytosol | 2.3.1.16 | NP_415915.1 or NP_416728.1 or NP_416844.1 or NP_417321.2 or YP_026272.1 | -

Genes: NP_415915.1, NP_416728.1, NP_416844.1, NP_417321.2, YP_026272.1, YP_026247.1, NP_415255.1

Subsystem: L-isoleucine degradation I